iMM1415 (opencobra/m_model_collection): genome-scale metabolic model of Mus musculus
File iMM1415.xml in the GitHub repository opencobra/m_model_collection.

The model has 3725 reactions, 2775 metabolites and 1375 genes. Metabolites by compartment: cytosol 995, extracellular 417, mitochondria 395, Golgi 281, endoplasmic reticulum 232, lysosome 217, glyoxysome 143, nucleus 95.
The model file names no subsystems; reactions are grouped by the subsystem or pathway that their identifiers have in BiGG, VMH, KEGG or MetaCyc, so a group may be only a fragment of its pathway.

Subsystems (reactions, genes):
- Transport, extracellular: 486, 151
- Exchange and demand reactions: 425, 0
- Transport, Mitochondrial: 180, 28
- Carnitine shuttle: 109, 6
- N-Glycan biosynthesis: 108, 36
- Transport, Endoplasmic Reticular: 100, 5
- Nucleotides: 94, 35
- Reactions with no subsystem: 83, 59
- Sphingolipid metabolism: 79, 39
- Transport, Peroxisomal: 78, 1
- Transport, Golgi Apparatus: 77, 12
- Keratan sulfate degradation: 75, 11
- Transport, Lysosomal: 72, 25
- Nucleotide Salvage Pathway: 63, 77
- Inositol phosphate metabolism: 62, 58
- Transport, Nuclear: 61, 0
- Keratan sulfate biosynthesis: 59, 21
- R Group Synthesis: 50, 0
- Transport: 49, 87
- Glycerophospholipid metabolism: 45, 44
- Chondroitin / heparan sulfate biosynthesis: 45, 43
- Chondroitin sulfate degradation: 44, 10
- Arginine and proline metabolism: 42, 41
- Steroid Metabolism: 42, 27
- Bile Acid Biosynthesis: 41, 16
- Tryptophan metabolism: 40, 41
- Tyrosine metabolism: 38, 29
- Fatty acid oxidation: 33, 7
- Fatty Acid Metabolism: 32, 14
- Glycosylphosphatidylinositol (GPI)-anchor biosynthesis: 32, 23
- VITAMIN A METABOLISM: 32, 12
- Cholesterol metabolism: 31, 18
- Alternate Carbon Metabolism: 31, 44
- Blood Group Biosynthesis: 31, 8
- Folate Metabolism: 31, 21
- Intracellular demand: 29, 0
- Valine, leucine, and isoleucine metabolism: 29, 29
- Fatty acid activation: 29, 8
- Cofactor and Prosthetic Group Biosynthesis: 27, 24
- Heparan sulfate degradation: 27, 6
- EICOSANOID METABOLISM: 25, 24
- Fatty acid elongation: 25, 5
- Glycine, serine and threonine metabolism: 23, 18
- Glycolysis / Gluconeogenesis: 23, 50
- Lysine metabolism: 21, 31
- Cysteine Metabolism: 21, 12
- Pyruvate metabolism: 19, 34
- Urea cycle/amino group metabolism: 19, 15
- Fatty acid oxidation, peroxisome: 19, 6
- Starch and sucrose metabolism: 18, 23
- Citric Acid Cycle: 16, 25
- N-Glycan Degradation: 16, 15
- NAD Metabolism: 16, 11
- Purine and Pyrimidine Biosynthesis: 15, 14
- Ubiquinone Biosynthesis: 14, 4
- Aminosugar metabolism: 14, 12
- O-Glycan biosynthesis: 13, 7
- Triacylglycerol Synthesis: 13, 24
- Ascorbate and aldarate metabolism: 13, 13
- Pentose phosphate pathway: 13, 10
- Purine metabolism: 12, 5
- Selenoamino acid metabolism: 12, 17
- CYP Metabolism: 12, 10
- Histidine metabolism: 12, 25
- Alanine and Aspartate Metabolism: 11, 13
- Biotin metabolism: 10, 2
- Fructose and mannose metabolism: 10, 17
- Galactose metabolism: 10, 19
- Cell Envelope Biosynthesis: 10, 10
- beta-Alanine metabolism: 9, 19
- Nucleic acid degradation: 9, 1
- Pentose and glucuronate interconversions: 9, 4
- Glyoxylate and dicarboxylate metabolism: 9, 18
- Vitamin D: 8, 2
- Pyrimidine catabolism: 8, 5
- Glutamate metabolism: 8, 11
- Glutathione metabolism: 8, 13
- C5-Branched dibasic acid metabolism: 8, 3
- Tetrahydrobiopterin: 8, 5
- Taurine and hypotaurine metabolism: 7, 5
- Steroid biosynthesis: 7, 8
- Propanoate metabolism: 6, 10
- Methylglyoxal Metabolism: 6, 7
- Phenylalanine metabolism: 6, 12
- Limonene and pinene degradation: 6, 13
- ROS Detoxification: 6, 4
- Pyrimidine metabolism: 6, 4
- Heme Biosynthesis: 5, 3
- Oxidative Phosphorylation: 5, 17
- Alkaloid biosynthesis II: 5, 5
- Methionine Metabolism: 5, 10
- Glycine and Serine Metabolism: 5, 5
- Hyaluronan metabolism: 5, 6
- Thiamine metabolism: 5, 2
- Membrane Lipid Metabolism: 4, 4
- CoA Catabolism: 4, 4
- Fatty acid synthesis: 4, 4
- Butanoate metabolism: 3, 9
- Tyrosine, Tryptophan, and Phenylalanine Metabolism: 3, 2
- D-Alanine metabolism: 3, 3
- Anaplerotic Reactions: 3, 2
- Vitamin B6 metabolism: 3, 2
- Purine catabolism: 3, 1
- Aminosugars metabolism: 2, 2
- Heme Degradation: 2, 4
- Vitamin B12 metabolism: 2, 1
- D-arg and D-orn metabolism: 2, 1
- Transport, Glycosomal: 2, 0
- CoA Biosynthesis: 2, 2
- Murein Recycling: 1, 1
- Methionine and cysteine metabolism: 1, 2
- IMP Biosynthesis: 1, 1
- Nucleotide Metabolism: 1, 1
- Pyrimidine Biosynthesis: 1, 1
- Polyprenyl Metabolism: 1, 0
- Riboflavin metabolism: 1, 1
- Methane metabolism: 1, 1
- Proline Metabolism: 1, 0
- Glyoxylate Metabolism: 1, 1
- Nitrogen metabolism: 1, 9
- Tyr, Phe, Trp Biosynthesis: 1, 1
- Purine synthesis: 1, 1
- Redox Metabolism: 1, 1
- COA SYNTHESIS: 1, 1
- Stilbene, coumarine and lignin biosynthesis: 1, 1
- Threonine and Lysine Metabolism: 1, 1
- Nucleotide sugar metabolism: 1, 1

Biomass reaction biomass_mm_1_no_glygln: 0.2881 L-Asparagine + 0.143 L-Histidine + 0.044 L-Tryptophan + 0.0624 GMP C10H12N5O8P + 0.069 Phosphatidylcholine (homo sapiens) + 0.359 L-Aspartate + 0.416 L-Valine + 0.026 Phosphatidylethanolamine (homo sapiens) + 43.153 ATP C10H12N5O13P3 + 0.386 L-Glutamate + 0.322 L-Glutamine + 0.033 UMP C9H11N2O9P + 0.138 L-Methionine + 0.57 L-Lysine + 0.008 Sphingomyelin (homo sapiens) + 0.324 L-Isoleucine + 43.153 H2O + 0.145 L-Cysteine + 0.0148 DAMP C10H12N5O6P + 0.0099 DGMP C10H12N5O7P + 0.01 Phosphatidylinositol (homo sapiens) + 0.6 L-Alanine + 0.003 Phosphatidylserine (homo sapiens) + 0.0551 CMP C9H12N3O8P + 0.003 Cardiolipin (homo sapiens) + 0.564 L-Leucine + 0.001 Phosphatidylglycerol (homo sapiens) + 0.377 L-Arginine + 0.033 AMP C10H12N5O7P + 0.313 L-Proline + 0.018 Chsterol c + 0.182 L-Tyrosine + 0.0099 DCMP C9H12N3O7P + 0.386 L-Threonine + 0.538 Glycine + 0.43 L-Serine + 0.219 L-Phenylalanine + 0.0148 DTMP C10H13N2O8P => 43.153 Phosphate + 43.153 H+ + 43.153 ADP C10H12N5O10P2